One subsystem of AGORA2 Escherichia coli O104 H4 str H112180283, a genome-scale metabolic model of Escherichia coli O104 H4 str H112180283, version 2.01: 127 reactions and 8 genes.

1. 10-methyl-trans-undec-2-enoyl-ACPNAD+ oxidoreductase (A-specific), EC 1.3.1.9
   10-methyl-trans-undec-2-enoyl-ACP + H+ + NADH → 10-methyl-undecanoyl-ACP + NAD+  (cytosol)
   Genes: Escherichia_coli_O104_H4_str_H112180283__.RAST.CDS.3840
   MetaNetX MNXR27722

2. 10-methyl-undecanoyl-ACPmalonyl-[acyl-carrier-protein] C-acyltransferase (decarboxylating), EC 2.3.1.41
   10-methyl-undecanoyl-ACP + H+ + Malonyl-[acyl-carrier protein] → 12-methyl-3-oxo-tridecanoyl-ACP + acyl carrier protein + CO2  (cytosol)
   Genes: Escherichia_coli_O104_H4_str_H112180283__.RAST.CDS.4097 and Escherichia_coli_O104_H4_str_H112180283__.RAST.CDS.4159
   MetaNetX MNXR47572

3. 12-methyl-3-oxo-tridecanoyl-ACPNADP+ oxidoreductase, EC 1.1.1.100
   12-methyl-3-oxo-tridecanoyl-ACP + H+ + NADPH ⇌ 12-methyl-3-hydroxy-tridecanoyl-ACP + NADP+  (cytosol)
   Genes: Escherichia_coli_O104_H4_str_H112180283__.RAST.CDS.4161
   MetaNetX MNXR27700

4. Fatty-acyl-ACP synthase (n-C14:0ACP), reversed
   acyl carrier protein + CO2 + H2O + Myristoyl-ACP (n-C14:0ACP) + 2 NADP+ → Dodecanoyl-ACP (n-C12:0ACP) + 3 H+ + Malonyl-[acyl-carrier protein] + 2 NADPH  (cytosol)
   MetaNetX MNXR55397

5. 3-oxoacyl-[acyl-carrier-protein] synthase (n-C14:0), EC 2.3.1.41
   Dodecanoyl-ACP (n-C12:0ACP) + H+ + Malonyl-[acyl-carrier protein] → 3-Oxotetradecanoyl-[acyl-carrier protein] + acyl carrier protein + CO2  (cytosol)
   Genes: (Escherichia_coli_O104_H4_str_H112180283__.RAST.CDS.4097 and Escherichia_coli_O104_H4_str_H112180283__.RAST.CDS.4159) or Escherichia_coli_O104_H4_str_H112180283__.RAST.CDS.2497
   MetaNetX MNXR81382

6. 3-oxoacyl-[acyl-carrier-protein] reductase (n-C14:0), EC 1.1.1.100
   3-Oxotetradecanoyl-[acyl-carrier protein] + H+ + NADPH ⇌ (R)-3-Hydroxytetradecanoyl-[acyl-carrier protein] + NADP+  (cytosol)
   Genes: Escherichia_coli_O104_H4_str_H112180283__.RAST.CDS.4161
   MetaNetX MNXR68185

7. 3-hydroxyacyl-[acyl-carrier-protein] dehydratase (n-C14:0), EC 4.2.1.59
   (R)-3-Hydroxytetradecanoyl-[acyl-carrier protein] → H2O + trans-Tetradec-2-enoyl-[acyl-carrier protein]  (cytosol)
   MetaNetX MNXR68170

8. enoyl-[acyl-carrier-protein] reductase (NADH) (n-C14:0), EC 1.3.1.9
   H+ + NADH + trans-Tetradec-2-enoyl-[acyl-carrier protein] → Myristoyl-ACP (n-C14:0ACP) + NAD+  (cytosol)
   Genes: Escherichia_coli_O104_H4_str_H112180283__.RAST.CDS.3840
   MetaNetX MNXR68773

9. 3-oxoacyl-[acyl-carrier-protein] synthase (n-C16:0), EC 2.3.1.41
   H+ + Malonyl-[acyl-carrier protein] + Myristoyl-ACP (n-C14:0ACP) → 3-Oxohexadecanoyl-[acyl-carrier protein] + acyl carrier protein + CO2  (cytosol)
   Genes: (Escherichia_coli_O104_H4_str_H112180283__.RAST.CDS.4159 and Escherichia_coli_O104_H4_str_H112180283__.RAST.CDS.4097) or Escherichia_coli_O104_H4_str_H112180283__.RAST.CDS.2497
   MetaNetX MNXR81383

10. 3-oxoacyl-[acyl-carrier-protein] reductase (n-C16:0), EC 1.1.1.100
   3-Oxohexadecanoyl-[acyl-carrier protein] + H+ + NADPH ⇌ R-3-hydroxypalmitoyl-[acyl-carrier protein] + NADP+  (cytosol)
   Genes: Escherichia_coli_O104_H4_str_H112180283__.RAST.CDS.4161
   MetaNetX MNXR68186

11. 3-hydroxyacyl-[acyl-carrier-protein] dehydratase (n-C16:0), EC 4.2.1.59
   R-3-hydroxypalmitoyl-[acyl-carrier protein] → H2O + trans-Hexadec-2-enoyl-[acyl-carrier protein]  (cytosol)
   MetaNetX MNXR68172

12. enoyl-[acyl-carrier-protein] reductase (NADH) (n-C16:0), EC 1.3.1.9
   H+ + NADH + trans-Hexadec-2-enoyl-[acyl-carrier protein] → NAD+ + Palmitoyl-ACP (n-C16:0ACP)  (cytosol)
   Genes: Escherichia_coli_O104_H4_str_H112180283__.RAST.CDS.3840
   MetaNetX MNXR74372

13. 3-oxoacyl-[acyl-carrier-protein] synthase (n-C18:0), EC 2.3.1.41
   H+ + Malonyl-[acyl-carrier protein] + Palmitoyl-ACP (n-C16:0ACP) → 3-Oxooctadecanoyl-[acyl-carrier protein] + acyl carrier protein + CO2  (cytosol)
   Genes: Escherichia_coli_O104_H4_str_H112180283__.RAST.CDS.4097 and Escherichia_coli_O104_H4_str_H112180283__.RAST.CDS.4159
   MetaNetX MNXR79893

14. 3-oxoacyl-[acyl-carrier-protein] reductase (n-C18:0), EC 1.1.1.100
   3-Oxooctadecanoyl-[acyl-carrier protein] + H+ + NADPH ⇌ (R)-3-Hydroxyoctadecanoyl-[acyl-carrier protein] + NADP+  (cytosol)
   Genes: Escherichia_coli_O104_H4_str_H112180283__.RAST.CDS.4161
   MetaNetX MNXR27735

15. 3-hydroxyacyl-[acyl-carrier-protein] dehydratase (n-C18:0), EC 4.2.1.59
   (R)-3-Hydroxyoctadecanoyl-[acyl-carrier protein] → H2O + trans-octadec-2-enoyl-[acyl-carrier protein]  (cytosol)
   MetaNetX MNXR27736

16. enoyl-[acyl-carrier-protein] reductase (NADH) (n-C18:0), EC 1.3.1.9
   H+ + NADH + trans-octadec-2-enoyl-[acyl-carrier protein] → NAD+ + Octadecanoyl-ACP (n-C18:0ACP)  (cytosol)
   Genes: Escherichia_coli_O104_H4_str_H112180283__.RAST.CDS.3840
   MetaNetX MNXR27738

17. 3-oxoacyl-[acyl-carrier-protein] synthase (n-C10:0), EC 2.3.1.41
   H+ + Malonyl-[acyl-carrier protein] + Octanoyl-ACP (n-C8:0ACP) → 3-Oxodecanoyl-[acyl-carrier protein] + acyl carrier protein + CO2  (cytosol)
   Genes: (Escherichia_coli_O104_H4_str_H112180283__.RAST.CDS.4159 and Escherichia_coli_O104_H4_str_H112180283__.RAST.CDS.4097) or Escherichia_coli_O104_H4_str_H112180283__.RAST.CDS.2497
   MetaNetX MNXR81380

18. 3-oxoacyl-[acyl-carrier-protein] reductase (n-C10:0), EC 1.1.1.100
   3-Oxodecanoyl-[acyl-carrier protein] + H+ + NADPH ⇌ (R)-3-Hydroxydecanoyl-[acyl-carrier protein] + NADP+  (cytosol)
   Genes: Escherichia_coli_O104_H4_str_H112180283__.RAST.CDS.4161
   MetaNetX MNXR68183

19. 3-hydroxyacyl-[acyl-carrier-protein] dehydratase (n-C10:0), EC 4.2.1.59
   (R)-3-Hydroxydecanoyl-[acyl-carrier protein] → H2O + trans-Dec-2-enoyl-[acyl-carrier protein]  (cytosol)
   MetaNetX MNXR68167

20. enoyl-[acyl-carrier-protein] reductase (NADH) (n-C10:0), EC 1.3.1.9
   H+ + NADH + trans-Dec-2-enoyl-[acyl-carrier protein] → Decanoyl-ACP (n-C10:0ACP) + NAD+  (cytosol)
   Genes: Escherichia_coli_O104_H4_str_H112180283__.RAST.CDS.3840
   MetaNetX MNXR68768

21. 3-oxoacyl-[acyl-carrier-protein] synthase (n-C12:0), EC 2.3.1.41
   Decanoyl-ACP (n-C10:0ACP) + H+ + Malonyl-[acyl-carrier protein] → 3-Oxododecanoyl-[acyl-carrier protein] + acyl carrier protein + CO2  (cytosol)
   Genes: (Escherichia_coli_O104_H4_str_H112180283__.RAST.CDS.4097 and Escherichia_coli_O104_H4_str_H112180283__.RAST.CDS.4159) or Escherichia_coli_O104_H4_str_H112180283__.RAST.CDS.2497
   MetaNetX MNXR81381

22. 3-oxoacyl-[acyl-carrier-protein] reductase (n-C12:0), EC 1.1.1.100
   3-Oxododecanoyl-[acyl-carrier protein] + H+ + NADPH ⇌ (R)-3-Hydroxydodecanoyl-[acyl-carrier protein] + NADP+  (cytosol)
   Genes: Escherichia_coli_O104_H4_str_H112180283__.RAST.CDS.4161
   MetaNetX MNXR68184

23. 3-hydroxyacyl-[acyl-carrier-protein] dehydratase (n-C12:0), EC 4.2.1.59
   (R)-3-Hydroxydodecanoyl-[acyl-carrier protein] → H2O + trans-Dodec-2-enoyl-[acyl-carrier protein]  (cytosol)
   MetaNetX MNXR68168

24. enoyl-[acyl-carrier-protein] reductase (NADH) (n-C12:0), EC 1.3.1.9
   H+ + NADH + trans-Dodec-2-enoyl-[acyl-carrier protein] → Dodecanoyl-ACP (n-C12:0ACP) + NAD+  (cytosol)
   Genes: Escherichia_coli_O104_H4_str_H112180283__.RAST.CDS.3840
   MetaNetX MNXR68770

25. 10-methyl-dodecanoyl-ACPmalonyl-[acyl-carrier-protein] C-acyltransferase (decarboxylating), EC 2.3.1.41
   10-methyl-dodecanoyl-ACP + H+ + Malonyl-[acyl-carrier protein] → 12-methyl-3-oxo-tetra-decanoyl-ACP + acyl carrier protein + CO2  (cytosol)
   Genes: Escherichia_coli_O104_H4_str_H112180283__.RAST.CDS.4159 and Escherichia_coli_O104_H4_str_H112180283__.RAST.CDS.4097
   MetaNetX MNXR47558

26. 12-methyl-3-oxo-tetra-decanoyl-ACPNADP+ oxidoreductase, EC 1.1.1.100
   12-methyl-3-oxo-tetra-decanoyl-ACP + H+ + NADPH ⇌ 12-methyl-3-hydroxy-tetra-decanoyl-ACP + NADP+  (cytosol)
   Genes: Escherichia_coli_O104_H4_str_H112180283__.RAST.CDS.4161
   MetaNetX MNXR27650

27. 12-methyl-3-hydroxy-tetra-decanoyl-ACP hydro-lyase, EC 4.2.1.59
   12-methyl-3-hydroxy-tetra-decanoyl-ACP → 12-methyl-trans-tetra-dec-2-enoyl-ACP + H2O  (cytosol)
   MetaNetX MNXR27651

28. 12-methyl-trans-tetra-dec-2-enoyl-ACPNAD+ oxidoreductase (A-specific), EC 1.3.1.9
   12-methyl-trans-tetra-dec-2-enoyl-ACP + H+ + NADH → 12-methyl-tetra-decanoyl-ACP + NAD+  (cytosol)
   Genes: Escherichia_coli_O104_H4_str_H112180283__.RAST.CDS.3840
   MetaNetX MNXR27711

29. 12-methyl-tetra-decanoyl-ACPmalonyl-[acyl-carrier-protein] C-acyltransferase (decarboxylating), EC 2.3.1.41
   12-methyl-tetra-decanoyl-ACP + H+ + Malonyl-[acyl-carrier protein] → 14-methyl-3-oxo-hexa-decanoyl-ACP + acyl carrier protein + CO2  (cytosol)
   Genes: Escherichia_coli_O104_H4_str_H112180283__.RAST.CDS.4097 and Escherichia_coli_O104_H4_str_H112180283__.RAST.CDS.4159
   MetaNetX MNXR47559

30. 14-methyl-3-oxo-hexa-decanoyl-ACPNADP+ oxidoreductase, EC 1.1.1.100
   14-methyl-3-oxo-hexa-decanoyl-ACP + H+ + NADPH ⇌ 14-methyl-3-hydroxy-hexa-decanoyl-ACP + NADP+  (cytosol)
   Genes: Escherichia_coli_O104_H4_str_H112180283__.RAST.CDS.4161
   MetaNetX MNXR27654

31. 14-methyl-3-hydroxy-hexa-decanoyl-ACP hydro-lyase, EC 4.2.1.59
   14-methyl-3-hydroxy-hexa-decanoyl-ACP → 14-methyl-trans-hexa-dec-2-enoyl-ACP + H2O  (cytosol)
   MetaNetX MNXR27655

32. 14-methyl-trans-hexa-dec-2-enoyl-ACPNAD+ oxidoreductase (A-specific), EC 1.3.1.9
   14-methyl-trans-hexa-dec-2-enoyl-ACP + H+ + NADH → 14-methyl-hexa-decanoyl-ACP + NAD+  (cytosol)
   Genes: Escherichia_coli_O104_H4_str_H112180283__.RAST.CDS.3840
   MetaNetX MNXR27712

33. 11-methyl-dodecanoyl-ACPmalonyl-[acyl-carrier-protein] C-acyltransferase (decarboxylating), EC 2.3.1.41
   11-methyl-dodecanoyl-ACP + H+ + Malonyl-[acyl-carrier protein] → 13-methyl-3-oxo-tetra-decanoyl-ACP + acyl carrier protein + CO2  (cytosol)
   Genes: Escherichia_coli_O104_H4_str_H112180283__.RAST.CDS.4159 and Escherichia_coli_O104_H4_str_H112180283__.RAST.CDS.4097
   MetaNetX MNXR47565

34. 13-methyl-3-oxo-tetra-decanoyl-ACPNADP+ oxidoreductase, EC 1.1.1.100
   13-methyl-3-oxo-tetra-decanoyl-ACP + H+ + NADPH ⇌ 13-methyl-3-hydroxy-tetra-decanoyl-ACP + NADP+  (cytosol)
   Genes: Escherichia_coli_O104_H4_str_H112180283__.RAST.CDS.4161
   MetaNetX MNXR27675

35. 13-methyl-3-hydroxy-tetra-decanoyl-ACP hydro-lyase, EC 4.2.1.59
   13-methyl-3-hydroxy-tetra-decanoyl-ACP → 13-methyl-trans-tetra-dec-2-enoyl-ACP + H2O  (cytosol)
   MetaNetX MNXR27676

36. 13-methyl-trans-tetra-dec-2-enoyl-ACPNAD+ oxidoreductase (A-specific), EC 1.3.1.9
   13-methyl-trans-tetra-dec-2-enoyl-ACP + H+ + NADH → 13-methyl-tetra-decanoyl-ACP + NAD+  (cytosol)
   Genes: Escherichia_coli_O104_H4_str_H112180283__.RAST.CDS.3840
   MetaNetX MNXR27717

37. 13-methyl-tetra-decanoyl-ACPmalonyl-[acyl-carrier-protein] C-acyltransferase (decarboxylating), EC 2.3.1.41
   13-methyl-tetra-decanoyl-ACP + H+ + Malonyl-[acyl-carrier protein] → 15-methyl-3-oxo-hexa-decanoyl-ACP + acyl carrier protein + CO2  (cytosol)
   Genes: Escherichia_coli_O104_H4_str_H112180283__.RAST.CDS.4159 and Escherichia_coli_O104_H4_str_H112180283__.RAST.CDS.4097
   MetaNetX MNXR47566

38. 15-methyl-3-oxo-hexa-decanoyl-ACPNADP+ oxidoreductase, EC 1.1.1.100
   15-methyl-3-oxo-hexa-decanoyl-ACP + H+ + NADPH ⇌ 15-methyl-3-hydroxy-hexa-decanoyl-ACP + NADP+  (cytosol)
   Genes: Escherichia_coli_O104_H4_str_H112180283__.RAST.CDS.4161
   MetaNetX MNXR27679

39. 15-methyl-3-hydroxy-hexa-decanoyl-ACP hydro-lyase, EC 4.2.1.59
   15-methyl-3-hydroxy-hexa-decanoyl-ACP → 15-methyl-trans-hexa-dec-2-enoyl-ACP + H2O  (cytosol)
   MetaNetX MNXR27680

40. 15-methyl-trans-hexa-dec-2-enoyl-ACPNAD+ oxidoreductase (A-specific), EC 1.3.1.9
   15-methyl-trans-hexa-dec-2-enoyl-ACP + H+ + NADH → 15-methyl-hexa-decanoyl-ACP + NAD+  (cytosol)
   Genes: Escherichia_coli_O104_H4_str_H112180283__.RAST.CDS.3840
   MetaNetX MNXR27718

41. 12-methyl-tridecanoyl-ACPmalonyl-[acyl-carrier-protein] C-acyltransferase (decarboxylating), EC 2.3.1.41
   12-methyl-tridecanoyl-ACP + H+ + Malonyl-[acyl-carrier protein] → 14-methyl-3-oxo-pentadecanoyl-ACP + acyl carrier protein + CO2  (cytosol)
   Genes: Escherichia_coli_O104_H4_str_H112180283__.RAST.CDS.4097 and Escherichia_coli_O104_H4_str_H112180283__.RAST.CDS.4159
   MetaNetX MNXR47573

42. 14-methyl-3-oxo-pentadecanoyl-ACPNADP+ oxidoreductase, EC 1.1.1.100
   14-methyl-3-oxo-pentadecanoyl-ACP + H+ + NADPH ⇌ 14-methyl-3-hydroxy-pentadecanoyl-ACP + NADP+  (cytosol)
   Genes: Escherichia_coli_O104_H4_str_H112180283__.RAST.CDS.4161
   MetaNetX MNXR27704

43. 2-methylpropionyl-ACPmalonyl-[acyl-carrier-protein] C-acyltransferase (decarboxylating), EC 2.3.1.41
   2-methylpropionyl-ACP,isobutyryl-ACP + H+ + Malonyl-[acyl-carrier protein] → 4-methyl-3-oxo-pentanoyl-ACP + acyl carrier protein + CO2  (cytosol)
   Genes: Escherichia_coli_O104_H4_str_H112180283__.RAST.CDS.4097 and Escherichia_coli_O104_H4_str_H112180283__.RAST.CDS.4159
   MetaNetX MNXR47568

44. 4-methyl-3-oxo-pentanoyl-ACPNADP+ oxidoreductase, EC 1.1.1.100
   4-methyl-3-oxo-pentanoyl-ACP + H+ + NADPH ⇌ 4-methyl-3-hydroxy-pentanoyl-ACP + NADP+  (cytosol)
   Genes: Escherichia_coli_O104_H4_str_H112180283__.RAST.CDS.4161
   MetaNetX MNXR27684

45. 3-methylbutanoyl-ACPmalonyl-[acyl-carrier-protein] C-acyltransferase (decarboxylating), EC 2.3.1.41
   3-methylbutanoyl-ACP,isovaleryl-ACP + H+ + Malonyl-[acyl-carrier protein] → 5-methyl-3-oxo-hexanoyl-ACP + acyl carrier protein + CO2  (cytosol)
   Genes: Escherichia_coli_O104_H4_str_H112180283__.RAST.CDS.4159 and Escherichia_coli_O104_H4_str_H112180283__.RAST.CDS.4097
   MetaNetX MNXR47561

46. 5-methyl-3-oxo-hexanoyl-ACPNADP+ oxidoreductase, EC 1.1.1.100
   5-methyl-3-oxo-hexanoyl-ACP + H+ + NADPH ⇌ 5-methyl-3-hydroxy-hexanoyl-ACP + NADP+  (cytosol)
   Genes: Escherichia_coli_O104_H4_str_H112180283__.RAST.CDS.4161
   MetaNetX MNXR27659

47. 5-methyl-3-hydroxy-hexanoyl-ACP hydro-lyase, EC 4.2.1.59
   5-methyl-3-hydroxy-hexanoyl-ACP → 5-methyl-trans-hex-2-enoyl-ACP + H2O  (cytosol)
   MetaNetX MNXR27660

48. 5-methyl-trans-hex-2-enoyl-ACPNAD+ oxidoreductase (A-specific), EC 1.3.1.9
   5-methyl-trans-hex-2-enoyl-ACP + H+ + NADH → 5-methyl-hexanoyl-ACP + NAD+  (cytosol)
   Genes: Escherichia_coli_O104_H4_str_H112180283__.RAST.CDS.3840
   MetaNetX MNXR27713

49. 5-methyl-hexanoyl-ACPmalonyl-[acyl-carrier-protein] C-acyltransferase (decarboxylating), EC 2.3.1.41
   5-methyl-hexanoyl-ACP + H+ + Malonyl-[acyl-carrier protein] → 7-methyl-3-oxo-octanoyl-ACP + acyl carrier protein + CO2  (cytosol)
   Genes: Escherichia_coli_O104_H4_str_H112180283__.RAST.CDS.4159 and Escherichia_coli_O104_H4_str_H112180283__.RAST.CDS.4097
   MetaNetX MNXR47562

50. 7-methyl-3-oxo-octanoyl-ACPNADP+ oxidoreductase, EC 1.1.1.100
   7-methyl-3-oxo-octanoyl-ACP + H+ + NADPH ⇌ 7-methyl-3-hydroxy-octanoyl-ACP + NADP+  (cytosol)
   Genes: Escherichia_coli_O104_H4_str_H112180283__.RAST.CDS.4161
   MetaNetX MNXR27663

51. 7-methyl-3-hydroxy-octanoyl-ACP hydro-lyase, EC 4.2.1.59
   7-methyl-3-hydroxy-octanoyl-ACP → 7-methyl-trans-oct-2-enoyl-ACP + H2O  (cytosol)
   MetaNetX MNXR27664

52. 7-methyl-trans-oct-2-enoyl-ACPNAD+ oxidoreductase (A-specific), EC 1.3.1.9
   7-methyl-trans-oct-2-enoyl-ACP + H+ + NADH → 7-methyl-octanoyl-ACP + NAD+  (cytosol)
   Genes: Escherichia_coli_O104_H4_str_H112180283__.RAST.CDS.3840
   MetaNetX MNXR27714

53. 7-methyl-octanoyl-ACPmalonyl-[acyl-carrier-protein] C-acyltransferase (decarboxylating), EC 2.3.1.41
   7-methyl-octanoyl-ACP + H+ + Malonyl-[acyl-carrier protein] → 9-methyl-3-oxo-decanoyl-ACP + acyl carrier protein + CO2  (cytosol)
   Genes: Escherichia_coli_O104_H4_str_H112180283__.RAST.CDS.4159 and Escherichia_coli_O104_H4_str_H112180283__.RAST.CDS.4097
   MetaNetX MNXR47563

54. 9-methyl-3-oxo-decanoyl-ACPNADP+ oxidoreductase, EC 1.1.1.100
   9-methyl-3-oxo-decanoyl-ACP + H+ + NADPH ⇌ 9-methyl-3-hydroxy-decanoyl-ACP + NADP+  (cytosol)
   Genes: Escherichia_coli_O104_H4_str_H112180283__.RAST.CDS.4161
   MetaNetX MNXR27667

55. 9-methyl-3-hydroxy-decanoyl-ACP hydro-lyase, EC 4.2.1.59
   9-methyl-3-hydroxy-decanoyl-ACP → 9-methyl-trans-dec-2-enoyl-ACP + H2O  (cytosol)
   MetaNetX MNXR27668

56. 9-methyl-trans-dec-2-enoyl-ACPNAD+ oxidoreductase (A-specific), EC 1.3.1.9
   9-methyl-trans-dec-2-enoyl-ACP + H+ + NADH → 9-methyl-decanoyl-ACP + NAD+  (cytosol)
   Genes: Escherichia_coli_O104_H4_str_H112180283__.RAST.CDS.3840
   MetaNetX MNXR27715

57. 9-methyl-decanoyl-ACPmalonyl-[acyl-carrier-protein] C-acyltransferase (decarboxylating), EC 2.3.1.41
   9-methyl-decanoyl-ACP + H+ + Malonyl-[acyl-carrier protein] → 11-methyl-3-oxo-dodecanoyl-ACP + acyl carrier protein + CO2  (cytosol)
   Genes: Escherichia_coli_O104_H4_str_H112180283__.RAST.CDS.4159 and Escherichia_coli_O104_H4_str_H112180283__.RAST.CDS.4097
   MetaNetX MNXR47564

58. 11-methyl-3-oxo-dodecanoyl-ACPNADP+ oxidoreductase, EC 1.1.1.100
   11-methyl-3-oxo-dodecanoyl-ACP + H+ + NADPH ⇌ 11-methyl-3-hydroxy-dodecanoyl-ACP + NADP+  (cytosol)
   Genes: Escherichia_coli_O104_H4_str_H112180283__.RAST.CDS.4161
   MetaNetX MNXR27671

59. 11-methyl-3-hydroxy-dodecanoyl-ACP hydro-lyase, EC 4.2.1.59
   11-methyl-3-hydroxy-dodecanoyl-ACP → 11-methyl-trans-dodec-2-enoyl-ACP + H2O  (cytosol)
   MetaNetX MNXR27672

60. 11-methyl-trans-dodec-2-enoyl-ACPNAD+ oxidoreductase (A-specific), EC 1.3.1.9
   11-methyl-trans-dodec-2-enoyl-ACP + H+ + NADH → 11-methyl-dodecanoyl-ACP + NAD+  (cytosol)
   Genes: Escherichia_coli_O104_H4_str_H112180283__.RAST.CDS.3840
   MetaNetX MNXR27716

61. 4-methyl-3-oxo-hexanoyl-ACPmalonyl-[acyl-carrier-protein] C-acyltransferase (decarboxylating), EC 2.3.1.41
   2-methylbutanoyl-ACP,2-methylbutyryl-ACP + H+ + Malonyl-[acyl-carrier protein] → 4-methyl-3-oxo-hexanoyl-ACP + acyl carrier protein + CO2  (cytosol)
   Genes: Escherichia_coli_O104_H4_str_H112180283__.RAST.CDS.4097 and Escherichia_coli_O104_H4_str_H112180283__.RAST.CDS.4159
   MetaNetX MNXR47554

62. 4-methyl-3-oxo-hexanoyl-ACPNADP+ oxidoreductase, EC 1.1.1.100
   4-methyl-3-oxo-hexanoyl-ACP + H+ + NADPH ⇌ 4-methyl-3-hydroxy-hexanoyl-ACP + NADP+  (cytosol)
   Genes: Escherichia_coli_O104_H4_str_H112180283__.RAST.CDS.4161
   MetaNetX MNXR27634

63. 4-methyl-3-hydroxy-hexanoyl-ACP hydro-lyase, EC 4.2.1.59
   4-methyl-3-hydroxy-hexanoyl-ACP → 4-methyl-trans-hex-2-enoyl-ACP + H2O  (cytosol)
   MetaNetX MNXR27635

64. 4-methyl-trans-hex-2-enoyl-ACPNAD+ oxidoreductase (A-specific), EC 1.3.1.9
   4-methyl-trans-hex-2-enoyl-ACP + H+ + NADH → 4-methyl-hexanoyl-ACP + NAD+  (cytosol)
   Genes: Escherichia_coli_O104_H4_str_H112180283__.RAST.CDS.3840
   MetaNetX MNXR27707

65. 4-methyl-hexanoyl-ACPmalonyl-[acyl-carrier-protein] C-acyltransferase (decarboxylating), EC 2.3.1.41
   4-methyl-hexanoyl-ACP + H+ + Malonyl-[acyl-carrier protein] → 6-methyl-3-oxo-octanoyl-ACP + acyl carrier protein + CO2  (cytosol)
   Genes: Escherichia_coli_O104_H4_str_H112180283__.RAST.CDS.4097 and Escherichia_coli_O104_H4_str_H112180283__.RAST.CDS.4159
   MetaNetX MNXR47555

66. 6-methyl-3-oxo-octanoyl-ACPNADP+ oxidoreductase, EC 1.1.1.100
   6-methyl-3-oxo-octanoyl-ACP + H+ + NADPH ⇌ 6-methyl-3-hydroxy-octanoyl-ACP + NADP+  (cytosol)
   Genes: Escherichia_coli_O104_H4_str_H112180283__.RAST.CDS.4161
   MetaNetX MNXR27638

67. 6-methyl-3-hydroxy-octanoyl-ACP hydro-lyase, EC 4.2.1.59
   6-methyl-3-hydroxy-octanoyl-ACP → 6-methyl-trans-oct-2-enoyl-ACP + H2O  (cytosol)
   MetaNetX MNXR27639

68. 6-methyl-trans-oct-2-enoyl-ACPNAD+ oxidoreductase (A-specific), EC 1.3.1.9
   6-methyl-trans-oct-2-enoyl-ACP + H+ + NADH → 6-methyl-octanoyl-ACP + NAD+  (cytosol)
   Genes: Escherichia_coli_O104_H4_str_H112180283__.RAST.CDS.3840
   MetaNetX MNXR27708

69. 6-methyl-octanoyl-ACPmalonyl-[acyl-carrier-protein] C-acyltransferase (decarboxylating), EC 2.3.1.41
   6-methyl-octanoyl-ACP + H+ + Malonyl-[acyl-carrier protein] → 8-methyl-3-oxo-decanoyl-ACP + acyl carrier protein + CO2  (cytosol)
   Genes: Escherichia_coli_O104_H4_str_H112180283__.RAST.CDS.4159 and Escherichia_coli_O104_H4_str_H112180283__.RAST.CDS.4097
   MetaNetX MNXR47556

70. 8-methyl-3-oxo-decanoyl-ACPNADP+ oxidoreductase, EC 1.1.1.100
   8-methyl-3-oxo-decanoyl-ACP + H+ + NADPH ⇌ 8-methyl-3-hydroxy-decanoyl-ACP + NADP+  (cytosol)
   Genes: Escherichia_coli_O104_H4_str_H112180283__.RAST.CDS.4161
   MetaNetX MNXR27642

71. 8-methyl-3-hydroxy-decanoyl-ACP hydro-lyase, EC 4.2.1.59
   8-methyl-3-hydroxy-decanoyl-ACP → 8-methyl-trans-dec-2-enoyl-ACP + H2O  (cytosol)
   MetaNetX MNXR27643

72. 8-methyl-trans-dec-2-enoyl-ACPNAD+ oxidoreductase (A-specific), EC 1.3.1.9
   8-methyl-trans-dec-2-enoyl-ACP + H+ + NADH → 8-methyl-decanoyl-ACP + NAD+  (cytosol)
   Genes: Escherichia_coli_O104_H4_str_H112180283__.RAST.CDS.3840
   MetaNetX MNXR27709

73. 8-methyl-decanoyl-ACPmalonyl-[acyl-carrier-protein] C-acyltransferase (decarboxylating), EC 2.3.1.41
   8-methyl-decanoyl-ACP + H+ + Malonyl-[acyl-carrier protein] → 10-methyl-3-oxo-dodecanoyl-ACP + acyl carrier protein + CO2  (cytosol)
   Genes: Escherichia_coli_O104_H4_str_H112180283__.RAST.CDS.4097 and Escherichia_coli_O104_H4_str_H112180283__.RAST.CDS.4159
   MetaNetX MNXR47557

74. 10-methyl-3-oxo-dodecanoyl-ACPNADP+ oxidoreductase, EC 1.1.1.100
   10-methyl-3-oxo-dodecanoyl-ACP + H+ + NADPH ⇌ 10-methyl-3-hydroxy-dodecanoyl-ACP + NADP+  (cytosol)
   Genes: Escherichia_coli_O104_H4_str_H112180283__.RAST.CDS.4161
   MetaNetX MNXR27646

75. 10-methyl-3-hydroxy-dodecanoyl-ACP hydro-lyase, EC 4.2.1.59
   10-methyl-3-hydroxy-dodecanoyl-ACP → 10-methyl-trans-dodec-2-enoyl-ACP + H2O  (cytosol)
   MetaNetX MNXR27647

76. 10-methyl-trans-dodec-2-enoyl-ACPNAD+ oxidoreductase (A-specific), EC 1.3.1.9
   10-methyl-trans-dodec-2-enoyl-ACP + H+ + NADH → 10-methyl-dodecanoyl-ACP + NAD+  (cytosol)
   Genes: Escherichia_coli_O104_H4_str_H112180283__.RAST.CDS.3840
   MetaNetX MNXR27710

77. 4-methyl-pentanoyl-ACPmalonyl-[acyl-carrier-protein] C-acyltransferase (decarboxylating), EC 2.3.1.41
   4-methyl-pentanoyl-ACP + H+ + Malonyl-[acyl-carrier protein] → 6-methyl-3-oxo-heptanoyl-ACP + acyl carrier protein + CO2  (cytosol)
   Genes: Escherichia_coli_O104_H4_str_H112180283__.RAST.CDS.4097 and Escherichia_coli_O104_H4_str_H112180283__.RAST.CDS.4159
   MetaNetX MNXR47569

78. 6-methyl-3-oxo-heptanoyl-ACPNADP+ oxidoreductase, EC 1.1.1.100
   6-methyl-3-oxo-heptanoyl-ACP + H+ + NADPH ⇌ 6-methyl-3-hydroxy-heptanoyl-ACP + NADP+  (cytosol)
   Genes: Escherichia_coli_O104_H4_str_H112180283__.RAST.CDS.4161
   MetaNetX MNXR27688

79. 3-oxoacyl-[acyl-carrier-protein] synthase (n-C6:0), EC 2.3.1.41
   Butyryl-ACP (n-C4:0ACP) + H+ + Malonyl-[acyl-carrier protein] → 3-Oxohexanoyl-[acyl-carrier protein] + acyl carrier protein + CO2  (cytosol)
   Genes: (Escherichia_coli_O104_H4_str_H112180283__.RAST.CDS.4159 and Escherichia_coli_O104_H4_str_H112180283__.RAST.CDS.4097) or Escherichia_coli_O104_H4_str_H112180283__.RAST.CDS.2497
   MetaNetX MNXR81385

80. 3-oxoacyl-[acyl-carrier-protein] reductase (n-C6:0), EC 1.1.1.100
   3-Oxohexanoyl-[acyl-carrier protein] + H+ + NADPH ⇌ (R)-3-Hydroxyhexanoyl-[acyl-carrier protein] + NADP+  (cytosol)
   Genes: Escherichia_coli_O104_H4_str_H112180283__.RAST.CDS.4161
   MetaNetX MNXR68190

81. 3-hydroxyacyl-[acyl-carrier-protein] dehydratase (n-C6:0), EC 4.2.1.59
   (R)-3-Hydroxyhexanoyl-[acyl-carrier protein] → H2O + trans-Hex-2-enoyl-[acyl-carrier protein]  (cytosol)
   MetaNetX MNXR68177

82. enoyl-[acyl-carrier-protein] reductase (NADH) (n-C6:0), EC 1.3.1.9
   H+ + NADH + trans-Hex-2-enoyl-[acyl-carrier protein] → Hexanoyl-ACP (n-C6:0ACP) + NAD+  (cytosol)
   Genes: Escherichia_coli_O104_H4_str_H112180283__.RAST.CDS.3840
   MetaNetX MNXR68780

83. 3-oxoacyl-[acyl-carrier-protein] synthase (n-C8:0), EC 2.3.1.41
   H+ + Hexanoyl-ACP (n-C6:0ACP) + Malonyl-[acyl-carrier protein] → 3-Oxooctanoyl-[acyl-carrier protein] + acyl carrier protein + CO2  (cytosol)
   Genes: (Escherichia_coli_O104_H4_str_H112180283__.RAST.CDS.4159 and Escherichia_coli_O104_H4_str_H112180283__.RAST.CDS.4097) or Escherichia_coli_O104_H4_str_H112180283__.RAST.CDS.2497
   MetaNetX MNXR81386

84. 3-oxoacyl-[acyl-carrier-protein] reductase (n-C8:0), EC 1.1.1.100
   3-Oxooctanoyl-[acyl-carrier protein] + H+ + NADPH ⇌ (R)-3-Hydroxyoctanoyl-[acyl-carrier protein] + NADP+  (cytosol)
   Genes: Escherichia_coli_O104_H4_str_H112180283__.RAST.CDS.4161
   MetaNetX MNXR68191

85. 3-hydroxyacyl-[acyl-carrier-protein] dehydratase (n-C8:0), EC 4.2.1.59
   (R)-3-Hydroxyoctanoyl-[acyl-carrier protein] → H2O + trans-Oct-2-enoyl-[acyl-carrier protein]  (cytosol)
   MetaNetX MNXR68178

86. enoyl-[acyl-carrier-protein] reductase (NADH) (n-C8:0), EC 1.3.1.9
   H+ + NADH + trans-Oct-2-enoyl-[acyl-carrier protein] → NAD+ + Octanoyl-ACP (n-C8:0ACP)  (cytosol)
   Genes: Escherichia_coli_O104_H4_str_H112180283__.RAST.CDS.3840
   MetaNetX MNXR68782

87. 6-methyl-heptanoyl-ACPmalonyl-[acyl-carrier-protein] C-acyltransferase (decarboxylating), EC 2.3.1.41
   6-methyl-heptanoyl-ACP + H+ + Malonyl-[acyl-carrier protein] → 8-methyl-3-oxo-nonanoyl-ACP + acyl carrier protein + CO2  (cytosol)
   Genes: Escherichia_coli_O104_H4_str_H112180283__.RAST.CDS.4159 and Escherichia_coli_O104_H4_str_H112180283__.RAST.CDS.4097
   MetaNetX MNXR47570

88. 8-methyl-3-oxo-nonanoyl-ACPNADP+ oxidoreductase, EC 1.1.1.100
   8-methyl-3-oxo-nonanoyl-ACP + H+ + NADPH ⇌ 8-methyl-3-hydroxy-nonanoyl-ACP + NADP+  (cytosol)
   Genes: Escherichia_coli_O104_H4_str_H112180283__.RAST.CDS.4161
   MetaNetX MNXR27692

89. 8-methyl-nonanoyl-ACPmalonyl-[acyl-carrier-protein] C-acyltransferase (decarboxylating), EC 2.3.1.41
   8-methyl-nonanoyl-ACP + H+ + Malonyl-[acyl-carrier protein] → 10-methyl-3-oxo-undecanoyl-ACP + acyl carrier protein + CO2  (cytosol)
   Genes: Escherichia_coli_O104_H4_str_H112180283__.RAST.CDS.4097 and Escherichia_coli_O104_H4_str_H112180283__.RAST.CDS.4159
   MetaNetX MNXR47571

90. 10-methyl-3-oxo-undecanoyl-ACPNADP+ oxidoreductase, EC 1.1.1.100
   10-methyl-3-oxo-undecanoyl-ACP + H+ + NADPH ⇌ 10-methyl-3-hydroxy-undecanoyl-ACP + NADP+  (cytosol)
   Genes: Escherichia_coli_O104_H4_str_H112180283__.RAST.CDS.4161
   MetaNetX MNXR27696

91. beta-ketoacyl-ACP synthase, EC 2.3.1.41
   Acetyl-ACP + H+ + Malonyl-[acyl-carrier protein] → acyl carrier protein + Acetoacetyl-ACP + CO2  (cytosol)
   Genes: (Escherichia_coli_O104_H4_str_H112180283__.RAST.CDS.4097 and Escherichia_coli_O104_H4_str_H112180283__.RAST.CDS.4159) or Escherichia_coli_O104_H4_str_H112180283__.RAST.CDS.2497
   MetaNetX MNXR83172

92. 3-oxoacyl-[acyl-carrier-protein] reductase (n-C4:0), EC 1.1.1.100
   Acetoacetyl-ACP + H+ + NADPH ⇌ (3R)-3-Hydroxyacyl-[acyl-carrier protein] + NADP+  (cytosol)
   Genes: Escherichia_coli_O104_H4_str_H112180283__.RAST.CDS.4161
   MetaNetX MNXR74285

93. 3-hydroxyacyl-[acyl-carrier-protein] dehydratase (n-C4:0), EC 4.2.1.59
   (3R)-3-Hydroxyacyl-[acyl-carrier protein] → But-2-enoyl-[acyl-carrier protein] + H2O  (cytosol)
   MetaNetX MNXR71008

94. enoyl-[acyl-carrier-protein] reductase (NADH) (n-C4:0), EC 1.3.1.9
   But-2-enoyl-[acyl-carrier protein] + H+ + NADH → Butyryl-ACP (n-C4:0ACP) + NAD+  (cytosol)
   Genes: Escherichia_coli_O104_H4_str_H112180283__.RAST.CDS.3840

95. 12-methyl-trans-tridec-2-enoyl-ACPNAD+ oxidoreductase (A-specific), EC 1.3.1.9
   12-methyl-trans-tridec-2-enoyl-ACP + H+ + NADH → 12-methyl-tridecanoyl-ACP + NAD+  (cytosol)
   Genes: Escherichia_coli_O104_H4_str_H112180283__.RAST.CDS.3840
   MetaNetX MNXR27723

96. 14-methyl-trans-pentadec-2-enoyl-ACPNAD+ oxidoreductase (A-specific), EC 1.3.1.9
   14-methyl-trans-pentadec-2-enoyl-ACP + H+ + NADH → 14-methyl-pentadecanoyl-ACP + NAD+  (cytosol)
   Genes: Escherichia_coli_O104_H4_str_H112180283__.RAST.CDS.3840
   MetaNetX MNXR27724

97. 4-methyl-trans-pent-2-enoyl-ACPNAD+ oxidoreductase (A-specific), EC 1.3.1.9
   4-methyl-trans-pent-2-enoyl-ACP + H+ + NADH → 4-methyl-pentanoyl-ACP + NAD+  (cytosol)
   Genes: Escherichia_coli_O104_H4_str_H112180283__.RAST.CDS.3840
   MetaNetX MNXR27719

98. 6-methyl-trans-hept-2-enoyl-ACPNAD+ oxidoreductase (A-specific), EC 1.3.1.9
   6-methyl-trans-hept-2-enoyl-ACP + H+ + NADH → 6-methyl-heptanoyl-ACP + NAD+  (cytosol)
   Genes: Escherichia_coli_O104_H4_str_H112180283__.RAST.CDS.3840
   MetaNetX MNXR27720

99. 8-methyl-trans-non-2-enoyl-ACPNAD+ oxidoreductase (A-specific), EC 1.3.1.9
   8-methyl-trans-non-2-enoyl-ACP + H+ + NADH → 8-methyl-nonanoyl-ACP + NAD+  (cytosol)
   Genes: Escherichia_coli_O104_H4_str_H112180283__.RAST.CDS.3840
   MetaNetX MNXR27721

100. 3-hydroxyacyl-CoA dehydratase (3-hydroxyisobutyryl-CoA), EC 4.2.1.17
   2-Methylprop-2-enoyl-CoA + H2O → (S)-3-Hydroxyisobutyryl-CoA  (cytosol)
   Genes: Escherichia_coli_O104_H4_str_H112180283__.RAST.CDS.531 or Escherichia_coli_O104_H4_str_H112180283__.RAST.CDS.2361
   MetaNetX MNXR32870

101. 2-Methylprop-2-enoyl-CoA (2-Methylbut-2-enoyl-CoA), EC 4.2.1.17
   2-methylcrotonoyl-CoA(4-) + H2O ⇌ (2S,3S)-3-hydroxy-2-methylbutanoyl-CoA(4-)  (cytosol)
   Genes: Escherichia_coli_O104_H4_str_H112180283__.RAST.CDS.2361 or Escherichia_coli_O104_H4_str_H112180283__.RAST.CDS.531
   MetaNetX MNXR1873

102. 3-hydroxyacyl-CoA dehydrogenase (2-Methylacetoacetyl-CoA), EC 1.1.1.35
   (2S,3S)-3-hydroxy-2-methylbutanoyl-CoA(4-) + NAD+ ⇌ 2-methylacetoacetyl-CoA(4-) + H+ + NADH  (cytosol)
   Genes: (Escherichia_coli_O104_H4_str_H112180283__.RAST.CDS.531 or Escherichia_coli_O104_H4_str_H112180283__.RAST.CDS.2361) and unknown gene
   MetaNetX MNXR2909

103. Fatty-Acid- Coenzyme A Ligase (Tetradecanoate), EC 6.2.1.3
   ATP + CoA + tetradecanoate (n-C14:0) → AMP + Diphosphate + Tetradecanoyl-CoA (n-C14:0CoA)  (cytosol)
   Genes: Escherichia_coli_O104_H4_str_H112180283__.RAST.CDS.3129

104. C160 Fatty Acid Activation, EC 6.2.1.3
   ATP + CoA + Hexadecanoate (n-C16:0) → AMP + Palmitoyl-CoA (n-C16:0CoA) + Diphosphate  (cytosol)
   Genes: Escherichia_coli_O104_H4_str_H112180283__.RAST.CDS.3129

105. Fatty-Acid- Coenzyme A Ligase (Hexadecenoate)
   ATP + CoA + Hexadecenoate (n-C16:1) ⇌ AMP + Hexadecenoyl-CoA (n-C16:1CoA) + Diphosphate  (cytosol)
   Genes: Escherichia_coli_O104_H4_str_H112180283__.RAST.CDS.3129
   MetaNetX MNXR99156

106. C180 Fatty Acid Activation, EC 6.2.1.3
   ATP + CoA + octadecanoate (n-C18:0) → AMP + Diphosphate + Stearoyl-CoA (n-C18:0CoA)  (cytosol)
   Genes: Escherichia_coli_O104_H4_str_H112180283__.RAST.CDS.3129

107. C181 Fatty Acid Activation, EC 6.2.1.3
   ATP + CoA + octadecenoate (n-C18:1) → AMP + Octadecenoyl-CoA (n-C18:1CoA) + Diphosphate  (cytosol)
   Genes: Escherichia_coli_O104_H4_str_H112180283__.RAST.CDS.3129

108. fatty-acid--CoA ligase (ANTEISO15), EC 6.2.1.3
   ATP + CoA + Fatty acid (Anteiso-C15:0) ⇌ fa4coa,Anteiso-C15:0 CoA Anteisopentadecanoyl-CoA + AMP + Diphosphate  (cytosol)
   Genes: Escherichia_coli_O104_H4_str_H112180283__.RAST.CDS.3129
   MetaNetX MNXR27602

109. fatty-acid--CoA ligase (ANTEISO17), EC 6.2.1.3
   ATP + CoA + Fatty acid (Anteiso-C17:0) ⇌ fa12coa,Anteiso-C17:0 CoA Anteisoheptadecanoyl-CoA + AMP + Diphosphate  (cytosol)
   Genes: Escherichia_coli_O104_H4_str_H112180283__.RAST.CDS.3129
   MetaNetX MNXR27605

110. fatty-acid--CoA ligase (ISO14), EC 6.2.1.3
   ATP + CoA + Fatty acid (Iso-C14:0) ⇌ AMP + fa1coa,Iso-C14:0 CoA Isotetradecanoyl-CoA + Diphosphate  (cytosol)
   Genes: Escherichia_coli_O104_H4_str_H112180283__.RAST.CDS.3129
   MetaNetX MNXR27601

111. fatty-acid--CoA ligase (ISO15), EC 6.2.1.3
   ATP + CoA + Fatty acid (Iso-C15:0) ⇌ AMP + fa3coa,Iso-C15:0 CoA Isopentadecanoyl-CoA + Diphosphate  (cytosol)
   Genes: Escherichia_coli_O104_H4_str_H112180283__.RAST.CDS.3129
   MetaNetX MNXR27603

112. fatty-acid--CoA ligase (ISO16), EC 6.2.1.3
   ATP + CoA + Fatty acid (iso-C16:0) ⇌ AMP + fa6coa,Iso-C16:0 CoA Isohexadecanoyl-CoA + Diphosphate  (cytosol)
   Genes: Escherichia_coli_O104_H4_str_H112180283__.RAST.CDS.3129
   MetaNetX MNXR27604

113. fatty-acid--CoA ligase (ISO17), EC 6.2.1.3
   ATP + CoA + Fatty acid (Iso-C17:0) ⇌ AMP + fa11coa, Iso-C17:0 CoA Isoheptadecanoyl-CoA + Diphosphate  (cytosol)
   Genes: Escherichia_coli_O104_H4_str_H112180283__.RAST.CDS.3129
   MetaNetX MNXR27606

114. 3-hydroxyacyl-CoA dehydrogenase (acetoacetyl-CoA), EC 1.1.1.35
   Acetoacetyl-CoA + H+ + NADH ⇌ (S)-3-hydroxybutanoyl-CoA(4-) + NAD+  (cytosol)
   Genes: unknown gene and (Escherichia_coli_O104_H4_str_H112180283__.RAST.CDS.531 or Escherichia_coli_O104_H4_str_H112180283__.RAST.CDS.2361)
   MetaNetX MNXR2899

115. 3-hydroxyacyl-CoA dehydratase (3-hydroxybutanoyl-CoA), EC 4.2.1.17
   (S)-3-hydroxybutanoyl-CoA(4-) ⇌ crotonoyl-CoA(4-) + H2O  (cytosol)
   Genes: Escherichia_coli_O104_H4_str_H112180283__.RAST.CDS.2361 or Escherichia_coli_O104_H4_str_H112180283__.RAST.CDS.531
   MetaNetX MNXR1863

116. 3-hydroxyacyl-CoA dehydrogenase (3-oxohexanoyl-CoA), EC 1.1.1.35
   3-Oxohexanoyl-CoA + H+ + NADH ⇌ (S)-3-Hydroxyhexanoyl-CoA + NAD+  (cytosol)
   Genes: (Escherichia_coli_O104_H4_str_H112180283__.RAST.CDS.531 or Escherichia_coli_O104_H4_str_H112180283__.RAST.CDS.2361) and unknown gene
   MetaNetX MNXR2901

117. 3-hydroxyacyl-CoA dehydrogenase (3-oxooctanoyl-CoA), EC 1.1.1.35
   3-Oxooctanoyl-CoA + H+ + NADH ⇌ (S)-3-Hydroxyoctanoyl-CoA + NAD+  (cytosol)
   Genes: (Escherichia_coli_O104_H4_str_H112180283__.RAST.CDS.2361 or Escherichia_coli_O104_H4_str_H112180283__.RAST.CDS.531) and unknown gene
   MetaNetX MNXR2902

118. 3-hydroxyacyl-CoA dehydratase (3-hydroxyoctanoyl-CoA), EC 4.2.1.17
   (S)-3-Hydroxyoctanoyl-CoA ⇌ H2O + trans-Oct-2-enoyl-CoA  (cytosol)
   Genes: Escherichia_coli_O104_H4_str_H112180283__.RAST.CDS.531 or Escherichia_coli_O104_H4_str_H112180283__.RAST.CDS.2361
   MetaNetX MNXR1867

119. 3-hydroxyacyl-CoA dehydrogenase (3-oxodecanoyl-CoA), EC 1.1.1.35
   3-Oxodecanoyl-CoA + H+ + NADH ⇌ (S)-3-Hydroxydecanoyl-CoA + NAD+  (cytosol)
   Genes: unknown gene and (Escherichia_coli_O104_H4_str_H112180283__.RAST.CDS.531 or Escherichia_coli_O104_H4_str_H112180283__.RAST.CDS.2361)
   MetaNetX MNXR2903

120. 3-hydroxyacyl-CoA dehydratase (3-hydroxydecanoyl-CoA), EC 4.2.1.17
   (S)-3-Hydroxydecanoyl-CoA ⇌ trans-Dec-2-enoyl-CoA + H2O  (cytosol)
   Genes: Escherichia_coli_O104_H4_str_H112180283__.RAST.CDS.531 or Escherichia_coli_O104_H4_str_H112180283__.RAST.CDS.2361
   MetaNetX MNXR1868

121. 3-hydroxyacyl-CoA dehydrogenase (3-oxododecanoyl-CoA), EC 1.1.1.35
   3-Oxododecanoyl-CoA + H+ + NADH ⇌ (S)-3-Hydroxydodecanoyl-CoA + NAD+  (cytosol)
   Genes: (Escherichia_coli_O104_H4_str_H112180283__.RAST.CDS.531 or Escherichia_coli_O104_H4_str_H112180283__.RAST.CDS.2361) and unknown gene
   MetaNetX MNXR2904

122. 3-hydroxyacyl-CoA dehydratase (3-hydroxydodecanoyl-CoA), EC 4.2.1.17
   (S)-3-Hydroxydodecanoyl-CoA ⇌ trans-Dodec-2-enoyl-CoA + H2O  (cytosol)
   Genes: Escherichia_coli_O104_H4_str_H112180283__.RAST.CDS.531 or Escherichia_coli_O104_H4_str_H112180283__.RAST.CDS.2361
   MetaNetX MNXR1869

123. 3-hydroxyacyl-CoA dehydrogenase (3-oxotetradecanoyl-CoA), EC 1.1.1.35
   3-Oxotetradecanoyl-CoA + H+ + NADH ⇌ (S)-3-Hydroxytetradecanoyl-CoA + NAD+  (cytosol)
   Genes: (Escherichia_coli_O104_H4_str_H112180283__.RAST.CDS.531 or Escherichia_coli_O104_H4_str_H112180283__.RAST.CDS.2361) and unknown gene
   MetaNetX MNXR2905

124. 3-hydroxyacyl-CoA dehydratase (3-hydroxytetradecanoyl-CoA), EC 4.2.1.17
   (S)-3-Hydroxytetradecanoyl-CoA ⇌ H2O + trans-Tetradec-2-enoyl-CoA  (cytosol)
   Genes: Escherichia_coli_O104_H4_str_H112180283__.RAST.CDS.531 or Escherichia_coli_O104_H4_str_H112180283__.RAST.CDS.2361
   MetaNetX MNXR1870

125. 3-hydroxyacyl-CoA dehydrogenase (3-oxohexadecanoyl-CoA), EC 1.1.1.35
   3-oxopalmitoyl-CoA(4-) + H+ + NADH ⇌ (S)-3-Hydroxyhexadecanoyl-CoA + NAD+  (cytosol)
   Genes: (Escherichia_coli_O104_H4_str_H112180283__.RAST.CDS.531 or Escherichia_coli_O104_H4_str_H112180283__.RAST.CDS.2361) and unknown gene
   MetaNetX MNXR2906

126. 3-hydroxyacyl-CoA dehydratase (3-hydroxyhexadecanoyl-CoA), EC 4.2.1.17
   (S)-3-Hydroxyhexadecanoyl-CoA ⇌ H2O + trans-Hexadec-2-enoyl-CoA  (cytosol)
   Genes: Escherichia_coli_O104_H4_str_H112180283__.RAST.CDS.531 or Escherichia_coli_O104_H4_str_H112180283__.RAST.CDS.2361
   MetaNetX MNXR1871

127. 3-hydroxyadipyl-CoA dehydrogenase (NADH), EC 1.1.1.35
   (3S)-3-Hydroxyadipyl-CoA + NAD+ → H+ + NADH + 3-Oxoadipyl-CoA  (cytosol)
   Genes: (Escherichia_coli_O104_H4_str_H112180283__.RAST.CDS.2361 or Escherichia_coli_O104_H4_str_H112180283__.RAST.CDS.531) and unknown gene
   MetaNetX MNXR60328

Subsystem: Fatty acid synthesis